Metabolic pathways - Ochrobactrum sp. EEELCW01 (part 1 of 5)
KEGG pathway ocl01100
Organism: Ochrobactrum sp. EEELCW01 (Prokaryotes > Bacteria > Alphaproteobacteria > Ochrobactrum)
Derived from the reference map by orthology, which does not show that the pathway is active here.
Only part of this genome's gene assignments is listed here.
Class: Pathway map

Fatty acid biosynthesis, elongation (module M00083, complete in this genome)
(1) Acetyl-[acyl-carrier protein] + Malonyl-[acyl-carrier protein] <=> Acetoacetyl-[acp]. Acetyl-[acyl-carrier protein] + Malonyl-[acyl-carrier protein] <=> Acetoacetyl-[acp] + CO2 + Acyl-carrier protein (R04355, EC 2.3.1.179, 2.3.1.41). Catalysed by 3-oxoacyl-[acyl-carrier-protein] synthase I: fabB (GTN27_12515); 3-oxoacyl-[acyl-carrier-protein] synthase II: fabF (GTN27_02610).
(2) Acetoacetyl-[acp] <=> (3R)-3-Hydroxybutanoyl-[acyl-carrier protein]. (3R)-3-Hydroxybutanoyl-[acyl-carrier protein] + NADP+ <=> Acetoacetyl-[acp] + NADPH + H+ (R04533, EC 1.1.1.100). Catalysed by 3-oxoacyl-[acyl-carrier protein] reductase: GTN27_05595.
(3) (3R)-3-Hydroxybutanoyl-[acyl-carrier protein] <=> But-2-enoyl-[acyl-carrier protein]. (3R)-3-Hydroxybutanoyl-[acyl-carrier protein] <=> But-2-enoyl-[acyl-carrier protein] + H2O (R04428, EC 4.2.1.59). Catalysed by 3-hydroxyacyl-[acyl-carrier protein] dehydratase / trans-2-decenoyl-[acyl-carrier protein] isomerase: fabA (GTN27_12520); 3-hydroxyacyl-[acyl-carrier-protein] dehydratase: fabZ (GTN27_06580).
(4) But-2-enoyl-[acyl-carrier protein] <=> Butyryl-[acp]. Butyryl-[acp] + NAD+ <=> But-2-enoyl-[acyl-carrier protein] + NADH + H+ (R04429, EC 1.3.1.9). Catalysed by enoyl-[acyl-carrier protein] reductase I: fabI (GTN27_02420), fabI (GTN27_12510). Alternatively: Butyryl-[acp] + NADP+ <=> But-2-enoyl-[acyl-carrier protein] + NADPH + H+ (R04430, EC 1.3.1.10). Catalysed by enoyl-[acyl-carrier protein] reductase I: fabI.
(5) Butyryl-[acp] + Malonyl-[acyl-carrier protein] <=> 3-Oxohexanoyl-[acp]. Butyryl-[acp] + Malonyl-[acyl-carrier protein] <=> 3-Oxohexanoyl-[acp] + CO2 + Acyl-carrier protein (R04952, EC 2.3.1.179, 2.3.1.41). Catalysed by 3-oxoacyl-[acyl-carrier-protein] synthase I: fabB; 3-oxoacyl-[acyl-carrier-protein] synthase II: fabF.
(6) 3-Oxohexanoyl-[acp] <=> (3R)-3-Hydroxyhexanoyl-[acyl-carrier protein]. (3R)-3-Hydroxyhexanoyl-[acyl-carrier protein] + NADP+ <=> 3-Oxohexanoyl-[acp] + NADPH + H+ (R04953, EC 1.1.1.100). Catalysed by 3-oxoacyl-[acyl-carrier protein] reductase: GTN27_05595.
(7) (3R)-3-Hydroxyhexanoyl-[acyl-carrier protein] <=> trans-Hex-2-enoyl-[acp]. (3R)-3-Hydroxyhexanoyl-[acyl-carrier protein] <=> trans-Hex-2-enoyl-[acp] + H2O (R04954, EC 4.2.1.59). Catalysed by 3-hydroxyacyl-[acyl-carrier protein] dehydratase / trans-2-decenoyl-[acyl-carrier protein] isomerase: fabA; 3-hydroxyacyl-[acyl-carrier-protein] dehydratase: fabZ.
(8) trans-Hex-2-enoyl-[acp] <=> Hexanoyl-[acp]. Hexanoyl-[acp] + NAD+ <=> trans-Hex-2-enoyl-[acp] + NADH + H+ (R04955, EC 1.3.1.9). Catalysed by enoyl-[acyl-carrier protein] reductase I: fabI. Alternatively: Hexanoyl-[acp] + NADP+ <=> trans-Hex-2-enoyl-[acp] + NADPH + H+ (R04956, EC 1.3.1.10). Catalysed by enoyl-[acyl-carrier protein] reductase I: fabI.
(9) Hexanoyl-[acp] + Malonyl-[acyl-carrier protein] <=> 3-Oxooctanoyl-[acp]. Hexanoyl-[acp] + Malonyl-[acyl-carrier protein] <=> 3-Oxooctanoyl-[acp] + CO2 + Acyl-carrier protein (R04957, EC 2.3.1.179, 2.3.1.41). Catalysed by 3-oxoacyl-[acyl-carrier-protein] synthase I: fabB; 3-oxoacyl-[acyl-carrier-protein] synthase II: fabF.
(10) 3-Oxooctanoyl-[acp] <=> (3R)-3-Hydroxyoctanoyl-[acyl-carrier protein]. (3R)-3-Hydroxyoctanoyl-[acyl-carrier protein] + NADP+ <=> 3-Oxooctanoyl-[acp] + NADPH + H+ (R04536, EC 1.1.1.100). Catalysed by 3-oxoacyl-[acyl-carrier protein] reductase: GTN27_05595.
(11) (3R)-3-Hydroxyoctanoyl-[acyl-carrier protein] <=> trans-Oct-2-enoyl-[acp]. (3R)-3-Hydroxyoctanoyl-[acyl-carrier protein] <=> trans-Oct-2-enoyl-[acp] + H2O (R04537, EC 4.2.1.59). Catalysed by 3-hydroxyacyl-[acyl-carrier protein] dehydratase / trans-2-decenoyl-[acyl-carrier protein] isomerase: fabA; 3-hydroxyacyl-[acyl-carrier-protein] dehydratase: fabZ.
(12) trans-Oct-2-enoyl-[acp] <=> Octanoyl-[acp]. Octanoyl-[acp] + NAD+ <=> trans-Oct-2-enoyl-[acp] + NADH + H+ (R04958, EC 1.3.1.9). Catalysed by enoyl-[acyl-carrier protein] reductase I: fabI. Alternatively: Octanoyl-[acp] + NADP+ <=> trans-Oct-2-enoyl-[acp] + NADPH + H+ (R04959, EC 1.3.1.10). Catalysed by enoyl-[acyl-carrier protein] reductase I: fabI.
(13) Octanoyl-[acp] + Malonyl-[acyl-carrier protein] <=> 3-Oxodecanoyl-[acp]. Octanoyl-[acp] + Malonyl-[acyl-carrier protein] <=> 3-Oxodecanoyl-[acp] + CO2 + Acyl-carrier protein (R04960, EC 2.3.1.179, 2.3.1.41). Catalysed by 3-oxoacyl-[acyl-carrier-protein] synthase I: fabB; 3-oxoacyl-[acyl-carrier-protein] synthase II: fabF.
(14) 3-Oxodecanoyl-[acp] <=> (3R)-3-Hydroxydecanoyl-[acyl-carrier protein]. (3R)-3-Hydroxydecanoyl-[acyl-carrier protein] + NADP+ <=> 3-Oxodecanoyl-[acp] + NADPH (R04534, EC 1.1.1.100). Catalysed by 3-oxoacyl-[acyl-carrier protein] reductase: GTN27_05595.
(15) (3R)-3-Hydroxydecanoyl-[acyl-carrier protein] <=> trans-Dec-2-enoyl-[acp]. (3R)-3-Hydroxydecanoyl-[acyl-carrier protein] <=> trans-Dec-2-enoyl-[acp] + H2O (R04535, EC 4.2.1.59). Catalysed by 3-hydroxyacyl-[acyl-carrier protein] dehydratase / trans-2-decenoyl-[acyl-carrier protein] isomerase: fabA; 3-hydroxyacyl-[acyl-carrier-protein] dehydratase: fabZ.
(16) trans-Dec-2-enoyl-[acp] <=> Decanoyl-[acp]. Decanoyl-[acp] + NAD+ <=> trans-Dec-2-enoyl-[acp] + NADH + H+ (R04961, EC 1.3.1.9). Catalysed by enoyl-[acyl-carrier protein] reductase I: fabI. Alternatively: Decanoyl-[acp] + NADP+ <=> trans-Dec-2-enoyl-[acp] + NADPH + H+ (R04962, EC 1.3.1.10). Catalysed by enoyl-[acyl-carrier protein] reductase I: fabI.
(17) Decanoyl-[acp] + Malonyl-[acyl-carrier protein] <=> 3-Oxododecanoyl-[acp]. Decanoyl-[acp] + Malonyl-[acyl-carrier protein] <=> 3-Oxododecanoyl-[acp] + CO2 + Acyl-carrier protein (R04963, EC 2.3.1.179, 2.3.1.41). Catalysed by 3-oxoacyl-[acyl-carrier-protein] synthase I: fabB; 3-oxoacyl-[acyl-carrier-protein] synthase II: fabF.
(18) 3-Oxododecanoyl-[acp] <=> (3R)-3-Hydroxydodecanoyl-[acyl-carrier protein]. (3R)-3-Hydroxydodecanoyl-[acyl-carrier protein] + NADP+ <=> 3-Oxododecanoyl-[acp] + NADPH + H+ (R04964, EC 1.1.1.100). Catalysed by 3-oxoacyl-[acyl-carrier protein] reductase: GTN27_05595.
(19) (3R)-3-Hydroxydodecanoyl-[acyl-carrier protein] <=> trans-Dodec-2-enoyl-[acp]. (3R)-3-Hydroxydodecanoyl-[acyl-carrier protein] <=> trans-Dodec-2-enoyl-[acp] + H2O (R04965, EC 4.2.1.59). Catalysed by 3-hydroxyacyl-[acyl-carrier protein] dehydratase / trans-2-decenoyl-[acyl-carrier protein] isomerase: fabA; 3-hydroxyacyl-[acyl-carrier-protein] dehydratase: fabZ.
(20) trans-Dodec-2-enoyl-[acp] <=> Dodecanoyl-[acyl-carrier protein]. Dodecanoyl-[acyl-carrier protein] + NAD+ <=> trans-Dodec-2-enoyl-[acp] + NADH + H+ (R04724, EC 1.3.1.9). Catalysed by enoyl-[acyl-carrier protein] reductase I: fabI. Alternatively: Dodecanoyl-[acyl-carrier protein] + NADP+ <=> trans-Dodec-2-enoyl-[acp] + NADPH + H+ (R04725, EC 1.3.1.10). Catalysed by enoyl-[acyl-carrier protein] reductase I: fabI.
(21) Dodecanoyl-[acyl-carrier protein] + Malonyl-[acyl-carrier protein] <=> 3-Oxotetradecanoyl-[acp]. Dodecanoyl-[acyl-carrier protein] + Malonyl-[acyl-carrier protein] <=> 3-Oxotetradecanoyl-[acp] + CO2 + Acyl-carrier protein (R04726, EC 2.3.1.179, 2.3.1.41). Catalysed by 3-oxoacyl-[acyl-carrier-protein] synthase I: fabB; 3-oxoacyl-[acyl-carrier-protein] synthase II: fabF.
(22) 3-Oxotetradecanoyl-[acp] <=> (3R)-3-Hydroxytetradecanoyl-[acyl-carrier protein]. (3R)-3-Hydroxytetradecanoyl-[acyl-carrier protein] + NADP+ <=> 3-Oxotetradecanoyl-[acp] + NADPH + H+ (R04566, EC 1.1.1.100). Catalysed by 3-oxoacyl-[acyl-carrier protein] reductase: GTN27_05595.
(23) (3R)-3-Hydroxytetradecanoyl-[acyl-carrier protein] <=> trans-Tetradec-2-enoyl-[acp]. (3R)-3-Hydroxytetradecanoyl-[acyl-carrier protein] <=> trans-Tetradec-2-enoyl-[acp] + H2O (R04568, EC 4.2.1.59). Catalysed by 3-hydroxyacyl-[acyl-carrier protein] dehydratase / trans-2-decenoyl-[acyl-carrier protein] isomerase: fabA; 3-hydroxyacyl-[acyl-carrier-protein] dehydratase: fabZ.
(24) trans-Tetradec-2-enoyl-[acp] <=> Tetradecanoyl-[acp]. Tetradecanoyl-[acp] + NAD+ <=> trans-Tetradec-2-enoyl-[acp] + NADH + H+ (R04966, EC 1.3.1.9). Catalysed by enoyl-[acyl-carrier protein] reductase I: fabI. Alternatively: Tetradecanoyl-[acp] + NADP+ <=> trans-Tetradec-2-enoyl-[acp] + NADPH + H+ (R04967, EC 1.3.1.10). Catalysed by enoyl-[acyl-carrier protein] reductase I: fabI.
(25) Tetradecanoyl-[acp] + Malonyl-[acyl-carrier protein] <=> 3-Oxohexadecanoyl-[acp]. Tetradecanoyl-[acp] + Malonyl-[acyl-carrier protein] <=> 3-Oxohexadecanoyl-[acp] + CO2 + Acyl-carrier protein (R04968, EC 2.3.1.179, 2.3.1.41). Catalysed by 3-oxoacyl-[acyl-carrier-protein] synthase I: fabB; 3-oxoacyl-[acyl-carrier-protein] synthase II: fabF.
(26) 3-Oxohexadecanoyl-[acp] <=> (3R)-3-Hydroxypalmitoyl-[acyl-carrier protein]. (3R)-3-Hydroxypalmitoyl-[acyl-carrier protein] + NADP+ <=> 3-Oxohexadecanoyl-[acp] + NADPH + H+ (R04543, EC 1.1.1.100). Catalysed by 3-oxoacyl-[acyl-carrier protein] reductase: GTN27_05595.
(27) (3R)-3-Hydroxypalmitoyl-[acyl-carrier protein] <=> trans-Hexadec-2-enoyl-[acp]. (3R)-3-Hydroxypalmitoyl-[acyl-carrier protein] <=> trans-Hexadec-2-enoyl-[acp] + H2O (R04544, EC 4.2.1.59). Catalysed by 3-hydroxyacyl-[acyl-carrier protein] dehydratase / trans-2-decenoyl-[acyl-carrier protein] isomerase: fabA; 3-hydroxyacyl-[acyl-carrier-protein] dehydratase: fabZ.
(28) trans-Hexadec-2-enoyl-[acp] <=> Hexadecanoyl-[acp]. Hexadecanoyl-[acp] + NAD+ <=> trans-Hexadec-2-enoyl-[acp] + NADH + H+ (R04969, EC 1.3.1.9). Catalysed by enoyl-[acyl-carrier protein] reductase I: fabI. Alternatively: Hexadecanoyl-[acp] + NADP+ <=> trans-Hexadec-2-enoyl-[acp] + NADPH + H+ (R04970, EC 1.3.1.10). Catalysed by enoyl-[acyl-carrier protein] reductase I: fabI.

Valine/isoleucine biosynthesis, pyruvate => valine / 2-oxobutanoate => isoleucine (module M00019, complete in this genome)
(1) Pyruvate <=> (S)-2-Acetolactate. (S)-2-Acetolactate + CO2 <=> 2 Pyruvate (R00226, EC 2.2.1.6). Catalysed by acetolactate synthase I/III small subunit: ilvN (GTN27_07715).
(2) (S)-2-Acetolactate <=> 3-Hydroxy-3-methyl-2-oxobutanoic acid (R05071, EC 1.1.1.86). Catalysed by ketol-acid reductoisomerase: ilvC (GTN27_07675).
(3) 3-Hydroxy-3-methyl-2-oxobutanoic acid => (R)-2,3-Dihydroxy-3-methylbutanoate. (R)-2,3-Dihydroxy-3-methylbutanoate + NADP+ <=> 3-Hydroxy-3-methyl-2-oxobutanoic acid + NADPH + H+ (R04440, EC 1.1.1.86). Catalysed by ketol-acid reductoisomerase: ilvC.
- Alternative to steps 2-3: (S)-2-Acetolactate => (R)-2,3-Dihydroxy-3-methylbutanoate. (R)-2,3-Dihydroxy-3-methylbutanoate + NADP+ <=> (S)-2-Acetolactate + NADPH + H+ (R04439, EC 1.1.1.86). Catalysed by ketol-acid reductoisomerase: ilvC.
(4) (R)-2,3-Dihydroxy-3-methylbutanoate <=> 3-Methyl-2-oxobutanoic acid. (R)-2,3-Dihydroxy-3-methylbutanoate <=> 3-Methyl-2-oxobutanoic acid + H2O (R04441, EC 4.2.1.9). Catalysed by dihydroxy-acid dehydratase: ilvD (GTN27_00580).
(5) 3-Methyl-2-oxobutanoic acid <=> L-Valine. L-Valine + 2-Oxoglutarate <=> 3-Methyl-2-oxobutanoic acid + L-Glutamate (R01214, EC 2.6.1.42). Catalysed by branched-chain amino acid aminotransferase: GTN27_08520.
(6) New starting compound: 2-Oxobutanoate <=> (S)-2-Aceto-2-hydroxybutanoate. Pyruvate + 2-Oxobutanoate <=> (S)-2-Aceto-2-hydroxybutanoate + CO2 (R08648, EC 2.2.1.6). Catalysed by acetolactate synthase I/III small subunit: ilvN.
(7) (S)-2-Aceto-2-hydroxybutanoate <=> (R)-3-Hydroxy-3-methyl-2-oxopentanoate (R05069, EC 1.1.1.86). Catalysed by ketol-acid reductoisomerase: ilvC.
(8) (R)-3-Hydroxy-3-methyl-2-oxopentanoate => (R)-2,3-Dihydroxy-3-methylpentanoate. (R)-2,3-Dihydroxy-3-methylpentanoate + NADP+ <=> (R)-3-Hydroxy-3-methyl-2-oxopentanoate + NADPH + H+ (R05068, EC 1.1.1.86). Catalysed by ketol-acid reductoisomerase: ilvC.
(9) (R)-2,3-Dihydroxy-3-methylpentanoate <=> (S)-3-Methyl-2-oxopentanoic acid. (R)-2,3-Dihydroxy-3-methylpentanoate <=> (S)-3-Methyl-2-oxopentanoic acid + H2O (R05070, EC 4.2.1.9). Catalysed by dihydroxy-acid dehydratase: ilvD.
(10) (S)-3-Methyl-2-oxopentanoic acid <=> L-Isoleucine. L-Isoleucine + 2-Oxoglutarate <=> (S)-3-Methyl-2-oxopentanoic acid + L-Glutamate (R02199, EC 2.6.1.42). Catalysed by branched-chain amino acid aminotransferase: GTN27_08520.

Histidine biosynthesis, PRPP => histidine (module M00026, complete in this genome)
(1) 5-Phospho-alpha-D-ribose 1-diphosphate <=> 1-(5-Phospho-D-ribosyl)-ATP. 1-(5-Phospho-D-ribosyl)-ATP + Diphosphate <=> ATP + 5-Phospho-alpha-D-ribose 1-diphosphate (R01071, EC 2.4.2.17). Catalysed by ATP phosphoribosyltransferase: GTN27_19645.
(2) 1-(5-Phospho-D-ribosyl)-ATP <=> Phosphoribosyl-AMP. 1-(5-Phospho-D-ribosyl)-ATP + H2O <=> Phosphoribosyl-AMP + Diphosphate (R04035, EC 3.6.1.31). Catalysed by phosphoribosyl-ATP pyrophosphohydrolase: GTN27_12060.
(3) Phosphoribosyl-AMP <=> 5-(5-Phospho-D-ribosylaminoformimino)-1-(5-phosphoribosyl)-imidazole-4-carboxamide. Phosphoribosyl-AMP + H2O <=> 5-(5-Phospho-D-ribosylaminoformimino)-1-(5-phosphoribosyl)-imidazole-4-carboxamide (R04037, EC 3.5.4.19). Catalysed by phosphoribosyl-AMP cyclohydrolase: hisI (GTN27_05895).
(4) 5-(5-Phospho-D-ribosylaminoformimino)-1-(5-phosphoribosyl)-imidazole-4-carboxamide <=> N-(5'-Phospho-D-1'-ribulosylformimino)-5-amino-1-(5''-phospho-D-ribosyl)-4-imidazolecarboxamide (R04640, EC 5.3.1.16). Catalysed by phosphoribosylformimino-5-aminoimidazole carboxamide ribotide isomerase: hisA (GTN27_12050).
(5) N-(5'-Phospho-D-1'-ribulosylformimino)-5-amino-1-(5''-phospho-D-ribosyl)-4-imidazolecarboxamide <=> D-erythro-1-(Imidazol-4-yl)glycerol 3-phosphate. N-(5'-Phospho-D-1'-ribulosylformimino)-5-amino-1-(5''-phospho-D-ribosyl)-4-imidazolecarboxamide + L-Glutamine <=> D-erythro-1-(Imidazol-4-yl)glycerol 3-phosphate + 1-(5'-Phosphoribosyl)-5-amino-4-imidazolecarboxamide + L-Glutamate (R04558, EC 4.3.2.10). Catalysed by imidazole glycerol-phosphate synthase subunit HisF: hisF (GTN27_12055); imidazole glycerol-phosphate synthase subunit HisH: hisH (GTN27_12045).
(6) D-erythro-1-(Imidazol-4-yl)glycerol 3-phosphate <=> 3-(Imidazol-4-yl)-2-oxopropyl phosphate. D-erythro-1-(Imidazol-4-yl)glycerol 3-phosphate <=> 3-(Imidazol-4-yl)-2-oxopropyl phosphate + H2O (R03457, EC 4.2.1.19). Catalysed by imidazoleglycerol-phosphate dehydratase: hisB (GTN27_12035).
(7) 3-(Imidazol-4-yl)-2-oxopropyl phosphate <=> L-Histidinol phosphate. L-Histidinol phosphate + 2-Oxoglutarate <=> 3-(Imidazol-4-yl)-2-oxopropyl phosphate + L-Glutamate (R03243, EC 2.6.1.9). Catalysed by histidinol-phosphate aminotransferase: GTN27_03335.
(8) L-Histidinol phosphate <=> L-Histidinol. L-Histidinol phosphate + H2O <=> L-Histidinol + Orthophosphate (R03013, EC 3.1.3.15). Catalysed by histidinol-phosphatase: hisN (GTN27_13450).
(9) L-Histidinol <=> L-Histidinal. L-Histidinol + NAD+ <=> L-Histidinal + NADH + H+ (R03012, EC 1.1.1.23). Catalysed by histidinol dehydrogenase: hisD (GTN27_01350), hisD (GTN27_17480).
(10) L-Histidinal <=> L-Histidine. L-Histidinal + H2O + NAD+ <=> L-Histidine + NADH + H+ (R01163, EC 1.1.1.23). Catalysed by histidinol dehydrogenase: hisD.

PreQ1 biosynthesis, GTP => 7-Aminomethyl-7-deazaguanine (module M00988, complete in this genome)
(1) GTP <=> Formamidopyrimidine nucleoside triphosphate. GTP + H2O <=> Formamidopyrimidine nucleoside triphosphate (R00428, EC 3.5.4.16). Catalysed by GTP cyclohydrolase IA: folE (GTN27_05900).
(2) Formamidopyrimidine nucleoside triphosphate <=> 2,5-Diaminopyrimidine nucleoside triphosphate. Formamidopyrimidine nucleoside triphosphate + H2O <=> 2,5-Diaminopyrimidine nucleoside triphosphate + Formate (R05046, EC 3.5.4.16). Catalysed by GTP cyclohydrolase IA: folE.
(3) 2,5-Diaminopyrimidine nucleoside triphosphate <=> 2,5-Diamino-6-(5'-triphosphoryl-3',4'-trihydroxy-2'-oxopentyl)-amino-4-oxopyrimidine (R05048, EC 3.5.4.16). Catalysed by GTP cyclohydrolase IA: folE.
(4) 2,5-Diamino-6-(5'-triphosphoryl-3',4'-trihydroxy-2'-oxopentyl)-amino-4-oxopyrimidine <=> 7,8-Dihydroneopterin 3'-triphosphate. 7,8-Dihydroneopterin 3'-triphosphate + H2O <=> 2,5-Diamino-6-(5'-triphosphoryl-3',4'-trihydroxy-2'-oxopentyl)-amino-4-oxopyrimidine (R04639, EC 3.5.4.16). Catalysed by GTP cyclohydrolase IA: folE.
(5) 7,8-Dihydroneopterin 3'-triphosphate <=> 6-Carboxy-5,6,7,8-tetrahydropterin. 7,8-Dihydroneopterin 3'-triphosphate + H2O <=> 6-Carboxy-5,6,7,8-tetrahydropterin + Acetaldehyde + Triphosphate (R09959, EC 4.1.2.50). Catalysed by 6-pyruvoyltetrahydropterin/6-carboxytetrahydropterin synthase: queD (GTN27_11270).
(6) 6-Carboxy-5,6,7,8-tetrahydropterin <=> 7-Carboxy-7-carbaguanine. 6-Carboxy-5,6,7,8-tetrahydropterin <=> 7-Carboxy-7-carbaguanine + Ammonia (R10002, EC 4.3.99.3). Catalysed by 7-carboxy-7-deazaguanine synthase: queE (GTN27_11275).
(7) 7-Carboxy-7-carbaguanine <=> 7-Cyano-7-carbaguanine. 2 ATP + Ammonia + 7-Carboxy-7-carbaguanine <=> 2 AMP + 2 Diphosphate + 7-Cyano-7-carbaguanine (R09978, EC 6.3.4.20). Catalysed by 7-cyano-7-deazaguanine synthase: queC (GTN27_11265).
(8) 7-Cyano-7-carbaguanine <=> 7-Aminomethyl-7-carbaguanine. 7-Aminomethyl-7-carbaguanine + 2 NADP+ <=> 7-Cyano-7-carbaguanine + 2 NADPH + 2 H+ (R07605, EC 1.7.1.13). Catalysed by 7-cyano-7-deazaguanine reductase: queF (GTN27_06730).

Gluconeogenesis, oxaloacetate => fructose-6P (module M00003, complete in this genome)
(1) Oxaloacetate <=> Phosphoenolpyruvate. ATP + Oxaloacetate <=> ADP + Phosphoenolpyruvate + CO2 (R00341, EC 4.1.1.49). Catalysed by phosphoenolpyruvate carboxykinase (ATP): GTN27_12080.
(2) Phosphoenolpyruvate <=> 2-Phospho-D-glycerate. 2-Phospho-D-glycerate <=> Phosphoenolpyruvate + H2O (R00658, EC 4.2.1.11). Catalysed by enolase 1/2/3: GTN27_06490.
(3) 2-Phospho-D-glycerate <=> 3-Phospho-D-glycerate (R01518, EC 5.4.2.11). Catalysed by 2,3-bisphosphoglycerate-dependent phosphoglycerate mutase: GTN27_09705.
(4) 3-Phospho-D-glycerate <=> 3-Phospho-D-glyceroyl phosphate. ATP + 3-Phospho-D-glycerate <=> ADP + 3-Phospho-D-glyceroyl phosphate (R01512, EC 2.7.2.3). Catalysed by phosphoglycerate kinase: pgk (GTN27_10410).
(5) 3-Phospho-D-glyceroyl phosphate <=> D-Glyceraldehyde 3-phosphate. D-Glyceraldehyde 3-phosphate + Orthophosphate + NAD+ <=> 3-Phospho-D-glyceroyl phosphate + NADH + H+ (R01061, EC 1.2.1.12). Catalysed by glyceraldehyde 3-phosphate dehydrogenase (phosphorylating): gap (GTN27_10400).
(6) D-Glyceraldehyde 3-phosphate <=> Glycerone phosphate. Reaction R01015.
(7) Glycerone phosphate + D-Glyceraldehyde 3-phosphate <=> D-Fructose 1,6-bisphosphate. D-Fructose 1,6-bisphosphate <=> Glycerone phosphate + D-Glyceraldehyde 3-phosphate (R01068, EC 4.1.2.13). Catalysed by fructose-bisphosphate aldolase, class I: GTN27_10420; fructose-bisphosphate aldolase, class II: GTN27_20245.
(8) D-Fructose 1,6-bisphosphate <=> D-Fructose 6-phosphate. D-Fructose 1,6-bisphosphate + H2O <=> D-Fructose 6-phosphate + Orthophosphate (R00762, EC 3.1.3.11). Catalysed by fructose-1,6-bisphosphatase I: GTN27_20250; fructose-1,6-bisphosphatase II / sedoheptulose-1,7-bisphosphatase: glpX (GTN27_07175).

De novo purine biosynthesis, PRPP + glutamine => IMP (module M00048, complete in this genome)
(1) 5-Phospho-alpha-D-ribose 1-diphosphate + L-Glutamine <=> 5-Phosphoribosylamine. Reaction R01072.
(2) 5-Phosphoribosylamine <=> 5'-Phosphoribosylglycinamide. ATP + 5-Phosphoribosylamine + Glycine <=> ADP + Orthophosphate + 5'-Phosphoribosylglycinamide (R04144, EC 6.3.4.13). Catalysed by phosphoribosylamine---glycine ligase: purD (GTN27_02390).
(3) 5'-Phosphoribosylglycinamide <=> 5'-Phosphoribosyl-N-formylglycinamide. 10-Formyltetrahydrofolate + 5'-Phosphoribosylglycinamide <=> Tetrahydrofolate + 5'-Phosphoribosyl-N-formylglycinamide (R04325, EC 2.1.2.2). Catalysed by phosphoribosylglycinamide formyltransferase 1: GTN27_03705.
(4) 5'-Phosphoribosyl-N-formylglycinamide <=> 2-(Formamido)-N1-(5'-phosphoribosyl)acetamidine. ATP + 5'-Phosphoribosyl-N-formylglycinamide + L-Glutamine + H2O <=> ADP + Orthophosphate + 2-(Formamido)-N1-(5'-phosphoribosyl)acetamidine + L-Glutamate (R04463, EC 6.3.5.3). Catalysed by phosphoribosylformylglycinamidine synthase subunit PurS: purS (GTN27_05025); phosphoribosylformylglycinamidine synthase subunit PurQ / glutaminase: purQ (GTN27_05020); phosphoribosylformylglycinamidine synthase subunit PurL: purL (GTN27_04995).
(5) 2-(Formamido)-N1-(5'-phosphoribosyl)acetamidine <=> Aminoimidazole ribotide. Reaction R04208.
(6) Aminoimidazole ribotide <=> 5-Carboxyamino-1-(5-phospho-D-ribosyl)imidazole. Reaction R07404.
(7) 5-Carboxyamino-1-(5-phospho-D-ribosyl)imidazole <=> 1-(5-Phospho-D-ribosyl)-5-amino-4-imidazolecarboxylate (R07405, EC 5.4.99.18). Catalysed by 5-(carboxyamino)imidazole ribonucleotide mutase: purE (GTN27_10495).
(8) 1-(5-Phospho-D-ribosyl)-5-amino-4-imidazolecarboxylate <=> 1-(5'-Phosphoribosyl)-5-amino-4-(N-succinocarboxamide)-imidazole. Reaction R04591.
(9) 1-(5'-Phosphoribosyl)-5-amino-4-(N-succinocarboxamide)-imidazole <=> 1-(5'-Phosphoribosyl)-5-amino-4-imidazolecarboxamide. Reaction R04559.
(10) 1-(5'-Phosphoribosyl)-5-amino-4-imidazolecarboxamide <=> 1-(5'-Phosphoribosyl)-5-formamido-4-imidazolecarboxamide. 10-Formyltetrahydrofolate + 1-(5'-Phosphoribosyl)-5-amino-4-imidazolecarboxamide <=> Tetrahydrofolate + 1-(5'-Phosphoribosyl)-5-formamido-4-imidazolecarboxamide (R04560, EC 2.1.2.3). Catalysed by phosphoribosylaminoimidazolecarboxamide formyltransferase / IMP cyclohydrolase: purH (GTN27_10840).
(11) 1-(5'-Phosphoribosyl)-5-formamido-4-imidazolecarboxamide <=> IMP. IMP + H2O <=> 1-(5'-Phosphoribosyl)-5-formamido-4-imidazolecarboxamide (R01127, EC 3.5.4.10). Catalysed by phosphoribosylaminoimidazolecarboxamide formyltransferase / IMP cyclohydrolase: purH.

Leucine degradation, leucine => acetoacetate + acetyl-CoA (module M00036, complete in this genome)
(1) L-Leucine <=> 4-Methyl-2-oxopentanoate. L-Leucine + 2-Oxoglutarate <=> 4-Methyl-2-oxopentanoate + L-Glutamate (R01090, EC 2.6.1.42). Catalysed by branched-chain amino acid aminotransferase: GTN27_08520.
(2) 4-Methyl-2-oxopentanoate + Enzyme N6-(lipoyl)lysine => [Dihydrolipoyllysine-residue (2-methylpropanoyl)transferase] S-(3-methylbutanoyl)dihydrolipoyllysine. 4-Methyl-2-oxopentanoate + Thiamin diphosphate <=> 3-Methyl-1-hydroxybutyl-ThPP + CO2 (R07601, EC 1.2.4.4). Catalysed by 2-oxoisovalerate dehydrogenase E1 component subunit alpha: GTN27_17630; 2-oxoisovalerate dehydrogenase E1 component subunit beta: GTN27_17625. Then: 3-Methyl-1-hydroxybutyl-ThPP + Enzyme N6-(lipoyl)lysine <=> [Dihydrolipoyllysine-residue (2-methylpropanoyl)transferase] S-(3-methylbutanoyl)dihydrolipoyllysine + Thiamin diphosphate (R07602, EC 1.2.4.4). Catalysed by 2-oxoisovalerate dehydrogenase E1 component subunit alpha: GTN27_17630; 2-oxoisovalerate dehydrogenase E1 component subunit beta: GTN27_17625.
(3) [Dihydrolipoyllysine-residue (2-methylpropanoyl)transferase] S-(3-methylbutanoyl)dihydrolipoyllysine <=> 3-Methylbutanoyl-CoA + Enzyme N6-(dihydrolipoyl)lysine. 3-Methylbutanoyl-CoA + Enzyme N6-(dihydrolipoyl)lysine <=> CoA + [Dihydrolipoyllysine-residue (2-methylpropanoyl)transferase] S-(3-methylbutanoyl)dihydrolipoyllysine (R04097, EC 2.3.1.168). Catalysed by 2-oxoisovalerate dehydrogenase E2 component (dihydrolipoyl transacylase): GTN27_17620.
(4) Enzyme N6-(dihydrolipoyl)lysine <=> Enzyme N6-(lipoyl)lysine. Enzyme N6-(dihydrolipoyl)lysine + NAD+ <=> Enzyme N6-(lipoyl)lysine + NADH + H+ (R07618, EC 1.8.1.4). Catalysed by dihydrolipoyl dehydrogenase: lpdA (GTN27_06455), GTN27_11625, lpdA (GTN27_17615).
(5) From the product of step 3: 3-Methylbutanoyl-CoA <=> 3-Methylcrotonyl-CoA. Reaction R04095.
(6) 3-Methylcrotonyl-CoA <=> 3-Methylglutaconyl-CoA. Reaction R04138.
(7) 3-Methylglutaconyl-CoA <=> (S)-3-Hydroxy-3-methylglutaryl-CoA. (S)-3-Hydroxy-3-methylglutaryl-CoA <=> 3-Methylglutaconyl-CoA + H2O (R02085, EC 4.2.1.18). Catalysed by methylglutaconyl-CoA hydratase: GTN27_00195.
(8) (S)-3-Hydroxy-3-methylglutaryl-CoA <=> Acetoacetate. Reaction R01360.

Citrate cycle, first carbon oxidation, oxaloacetate => 2-oxoglutarate (module M00010, complete in this genome)
(1) Oxaloacetate + Acetyl-CoA <=> Citrate. Reaction R00351.
(2) Citrate <=> Isocitrate. Citrate <=> cis-Aconitate + H2O (R01325, EC 4.2.1.3). Catalysed by aconitate hydratase A / 2-methylisocitrate dehydratase: acnA (GTN27_00545). Then: Isocitrate <=> cis-Aconitate + H2O (R01900, EC 4.2.1.3). Catalysed by aconitate hydratase A / 2-methylisocitrate dehydratase: acnA. Alternatively: Citrate <=> Isocitrate (R01324, EC 4.2.1.3). Catalysed by aconitate hydratase A / 2-methylisocitrate dehydratase: acnA.
(3) Isocitrate <=> 2-Oxoglutarate. Isocitrate + NADP+ <=> Oxalosuccinate + NADPH + H+ (R01899, EC 1.1.1.42). Catalysed by isocitrate dehydrogenase: GTN27_06800. Then: Oxalosuccinate <=> 2-Oxoglutarate + CO2 (R00268, EC 1.1.1.42). Catalysed by isocitrate dehydrogenase: GTN27_06800. Alternatively: Isocitrate + NADP+ <=> 2-Oxoglutarate + CO2 + NADPH + H+ (R00267, EC 1.1.1.42). Catalysed by isocitrate dehydrogenase: GTN27_06800.

Adenine ribonucleotide degradation, AMP => Urate (module M00958, complete in this genome)
(1) AMP <=> IMP. Reaction R00181.
(2) IMP <=> Inosine. IMP + H2O <=> Inosine + Orthophosphate (R01126, EC 3.1.3.5). Catalysed by 5'/3'-nucleotidase: surE (GTN27_05240).
(3) From the substrate of step 1: AMP <=> Adenosine. AMP + H2O <=> Adenosine + Orthophosphate (R00183, EC 3.1.3.5). Catalysed by 5'/3'-nucleotidase: surE.
(4) Adenosine <=> Inosine. Adenosine + H2O <=> Inosine + Ammonia (R01560, EC 3.5.4.4). Catalysed by purine-nucleoside/S-methyl-5'-thioadenosine phosphorylase / adenosine deaminase: pgeF (GTN27_08565).
(5) Inosine <=> Hypoxanthine. Inosine + Orthophosphate <=> Hypoxanthine + alpha-D-Ribose 1-phosphate (R01863, EC 2.4.2.1). Catalysed by purine-nucleoside/S-methyl-5'-thioadenosine phosphorylase / adenosine deaminase: pgeF.
(6) Hypoxanthine <=> Xanthine. Hypoxanthine + NAD+ + H2O <=> Xanthine + NADH + H+ (R01768, EC 1.17.1.4). Catalysed by xanthine dehydrogenase small subunit: xdhA (GTN27_02010); xanthine dehydrogenase large subunit: xdhB (GTN27_02015).
(7) Xanthine <=> Urate. Xanthine + NAD+ + H2O <=> Urate + NADH + H+ (R02103, EC 1.17.1.4). Catalysed by xanthine dehydrogenase small subunit: xdhA; xanthine dehydrogenase large subunit: xdhB.

UDP-MurNAc biosynthesis, Fru-6P => UDP-MurNAc (module M00995, complete in this genome)
(1) D-Fructose 6-phosphate <=> D-Glucosamine 6-phosphate. L-Glutamine + D-Fructose 6-phosphate <=> L-Glutamate + D-Glucosamine 6-phosphate (R00768, EC 2.6.1.16). Catalysed by glutamine---fructose-6-phosphate transaminase (isomerizing): GTN27_09070.
(2) D-Glucosamine 6-phosphate <=> alpha-D-Glucosamine 1-phosphate. Reaction R02060.
(3) alpha-D-Glucosamine 1-phosphate <=> N-Acetyl-alpha-D-glucosamine 1-phosphate. Acetyl-CoA + alpha-D-Glucosamine 1-phosphate <=> CoA + N-Acetyl-alpha-D-glucosamine 1-phosphate (R05332, EC 2.3.1.157). Catalysed by bifunctional UDP-N-acetylglucosamine pyrophosphorylase / glucosamine-1-phosphate N-acetyltransferase: glmU (GTN27_17160).
(4) N-Acetyl-alpha-D-glucosamine 1-phosphate <=> UDP-N-acetyl-alpha-D-glucosamine. UTP + N-Acetyl-alpha-D-glucosamine 1-phosphate <=> Diphosphate + UDP-N-acetyl-alpha-D-glucosamine (R00416, EC 2.7.7.23). Catalysed by bifunctional UDP-N-acetylglucosamine pyrophosphorylase / glucosamine-1-phosphate N-acetyltransferase: glmU.
(5) UDP-N-acetyl-alpha-D-glucosamine <=> UDP-N-acetyl-3-(1-carboxyvinyl)-D-glucosamine. Phosphoenolpyruvate + UDP-N-acetyl-alpha-D-glucosamine <=> UDP-N-acetyl-3-(1-carboxyvinyl)-D-glucosamine + Orthophosphate (R00660, EC 2.5.1.7). Catalysed by UDP-N-acetylglucosamine 1-carboxyvinyltransferase: murA (GTN27_01360), murA (GTN27_19125).
(6) UDP-N-acetyl-3-(1-carboxyvinyl)-D-glucosamine <=> UDP-N-acetylmuramate. UDP-N-acetylmuramate + NAD+ <=> UDP-N-acetyl-3-(1-carboxyvinyl)-D-glucosamine + NADH + H+ (R03191, EC 1.3.1.98). Catalysed by UDP-N-acetylmuramate dehydrogenase: murB (GTN27_07935). Alternatively: UDP-N-acetylmuramate + NADP+ <=> UDP-N-acetyl-3-(1-carboxyvinyl)-D-glucosamine + NADPH + H+ (R03192, EC 1.3.1.98). Catalysed by UDP-N-acetylmuramate dehydrogenase: murB.

Tryptophan biosynthesis, chorismate => tryptophan (module M00023, complete in this genome)
(1) Chorismate <=> Anthranilate. Chorismate + Ammonia <=> Anthranilate + Pyruvate + H2O (R00985, EC 4.1.3.27). Catalysed by anthranilate synthase: GTN27_08770. Alternatively: Chorismate + L-Glutamine <=> Anthranilate + Pyruvate + L-Glutamate (R00986, EC 4.1.3.27). Catalysed by anthranilate synthase: GTN27_08770.
(2) Anthranilate <=> N-(5-Phospho-D-ribosyl)anthranilate. N-(5-Phospho-D-ribosyl)anthranilate + Diphosphate <=> Anthranilate + 5-Phospho-alpha-D-ribose 1-diphosphate (R01073, EC 2.4.2.18). Catalysed by anthranilate phosphoribosyltransferase: trpD (GTN27_06525).
(3) N-(5-Phospho-D-ribosyl)anthranilate <=> 1-(2-Carboxyphenylamino)-1-deoxy-D-ribulose 5-phosphate. Reaction R03509.
(4) 1-(2-Carboxyphenylamino)-1-deoxy-D-ribulose 5-phosphate <=> Indoleglycerol phosphate. 1-(2-Carboxyphenylamino)-1-deoxy-D-ribulose 5-phosphate <=> Indoleglycerol phosphate + CO2 + H2O (R03508, EC 4.1.1.48). Catalysed by indole-3-glycerol phosphate synthase: trpC (GTN27_06530).
(5) Indoleglycerol phosphate <=> L-Tryptophan. L-Serine + Indoleglycerol phosphate <=> L-Tryptophan + D-Glyceraldehyde 3-phosphate + H2O (R02722, EC 4.2.1.20). Catalysed by tryptophan synthase alpha chain: GTN27_12160; tryptophan synthase beta chain: trpB (GTN27_12170).

Citrate cycle, second carbon oxidation, 2-oxoglutarate => oxaloacetate (module M00011, complete in this genome)
(1) 2-Oxoglutarate + Enzyme N6-(lipoyl)lysine => [Dihydrolipoyllysine-residue succinyltransferase] S-succinyldihydrolipoyllysine. 2-Oxoglutarate + Thiamin diphosphate <=> 3-Carboxy-1-hydroxypropyl-ThPP + CO2 (R00621, EC 1.2.4.2). Catalysed by 2-oxoglutarate dehydrogenase E1 component: GTN27_11650. Then: 3-Carboxy-1-hydroxypropyl-ThPP + Enzyme N6-(lipoyl)lysine <=> [Dihydrolipoyllysine-residue succinyltransferase] S-succinyldihydrolipoyllysine + Thiamin diphosphate (R03316, EC 1.2.4.2). Catalysed by 2-oxoglutarate dehydrogenase E1 component: GTN27_11650. Alternatively: 2-Oxoglutarate + Enzyme N6-(lipoyl)lysine <=> [Dihydrolipoyllysine-residue succinyltransferase] S-succinyldihydrolipoyllysine + CO2 (R01700, EC 1.2.4.2). Catalysed by 2-oxoglutarate dehydrogenase E1 component: GTN27_11650.
(2) [Dihydrolipoyllysine-residue succinyltransferase] S-succinyldihydrolipoyllysine => Succinyl-CoA + Enzyme N6-(dihydrolipoyl)lysine. Succinyl-CoA + Enzyme N6-(dihydrolipoyl)lysine <=> CoA + [Dihydrolipoyllysine-residue succinyltransferase] S-succinyldihydrolipoyllysine (R02570, EC 2.3.1.61). Catalysed by 2-oxoglutarate dehydrogenase E2 component (dihydrolipoamide succinyltransferase): odhB (GTN27_11645).
(3) Enzyme N6-(dihydrolipoyl)lysine <=> Enzyme N6-(lipoyl)lysine. Reaction R07618 (lpdA, GTN27_11625), as in step 4 of module M00036.
(4) Succinyl-CoA <=> Succinate. ATP + Succinate + CoA <=> ADP + Orthophosphate + Succinyl-CoA (R00405, EC 6.2.1.5). Catalysed by succinyl-CoA synthetase alpha subunit: sucD (GTN27_11655); succinyl-CoA synthetase beta subunit: sucC (GTN27_11660).
(5) Succinate <=> Fumarate. Quinone + Succinate <=> Hydroquinone + Fumarate (R02164, EC 1.3.5.1). Catalysed by succinate dehydrogenase flavoprotein subunit: GTN27_11550; succinate dehydrogenase iron-sulfur subunit: sdhB (GTN27_11545); succinate dehydrogenase cytochrome b subunit: sdhC (GTN27_11560); succinate dehydrogenase membrane anchor subunit: GTN27_03800, sdhD (GTN27_11555).
(6) Fumarate <=> (S)-Malate. (S)-Malate <=> Fumarate + H2O (R01082, EC 4.2.1.2). Catalysed by fumarate hydratase, class II: fumC (GTN27_19630).
(7) (S)-Malate <=> Oxaloacetate. (S)-Malate + NAD+ <=> Oxaloacetate + NADH + H+ (R00342, EC 1.1.1.37). Catalysed by malate dehydrogenase: mdh (GTN27_11665).

Pentose phosphate pathway, oxidative phase, glucose-6P => ribulose-5P (module M00006, complete in this genome)
(1) beta-D-Glucose 6-phosphate <=> D-Glucono-1,5-lactone 6-phosphate. beta-D-Glucose 6-phosphate + NADP+ <=> D-Glucono-1,5-lactone 6-phosphate + NADPH + H+ (R02736, EC 1.1.1.363, 1.1.1.49). Catalysed by glucose-6-phosphate 1-dehydrogenase: zwf (GTN27_15375). Alternatively: beta-D-Glucose 6-phosphate + NAD+ <=> D-Glucono-1,5-lactone 6-phosphate + NADH + H+ (R10907, EC 1.1.1.363). Catalysed by glucose-6-phosphate 1-dehydrogenase: zwf.
(2) D-Glucono-1,5-lactone 6-phosphate <=> 6-Phospho-D-gluconate. D-Glucono-1,5-lactone 6-phosphate + H2O <=> 6-Phospho-D-gluconate (R02035, EC 3.1.1.31). Catalysed by 6-phosphogluconolactonase: pgl (GTN27_15370).
(3) 6-Phospho-D-gluconate <=> D-Ribulose 5-phosphate. 6-Phospho-D-gluconate + NADP+ <=> D-Ribulose 5-phosphate + CO2 + NADPH + H+ (R01528, EC 1.1.1.44). Catalysed by 6-phosphogluconate dehydrogenase: gndA (GTN27_13695). Alternatively: 6-Phospho-D-gluconate + NAD+ <=> D-Ribulose 5-phosphate + CO2 + NADH + H+ (R10221, EC 1.1.1.343). Catalysed by 6-phosphogluconate dehydrogenase: gndA.

Shikimate pathway, phosphoenolpyruvate + erythrose-4P => chorismate (module M00022, complete in this genome)
(1) Phosphoenolpyruvate + D-Erythrose 4-phosphate <=> 2-Dehydro-3-deoxy-D-arabino-heptonate 7-phosphate. Phosphoenolpyruvate + D-Erythrose 4-phosphate + H2O <=> 2-Dehydro-3-deoxy-D-arabino-heptonate 7-phosphate + Orthophosphate (R01826, EC 2.5.1.54). Catalysed by 3-deoxy-7-phosphoheptulonate synthase: GTN27_06290.
(2) 2-Dehydro-3-deoxy-D-arabino-heptonate 7-phosphate <=> 3-Dehydroquinate. Reaction R03083.
(3) 3-Dehydroquinate <=> 3-Dehydroshikimate. 3-Dehydroquinate <=> 3-Dehydroshikimate + H2O (R03084, EC 4.2.1.10). Catalysed by 3-dehydroquinate dehydratase II: aroQ (GTN27_05345).
(4) 3-Dehydroshikimate <=> Shikimate. Reaction R02413.
(5) Shikimate <=> Shikimate 3-phosphate. Reaction R02412.
